One subsystem of AUG15_reduced_model_CF_WT_P6_Bio143 (LewisLabUCSD/iCHO3K), a genome-scale metabolic model of an organism or community that the file does not name: 2 reactions.

Boundary reactions, Golgi apparatus, leaves the system: IgG.

Boundary reactions, endoplasmic reticulum, leaves the system: glycophosphatidylinositol (gpi) signal sequence (c-terminal peptide).

Subsystem: INTRACELLULAR DEMAND